1225197.5 (emmamglass/PATHGENN): Phenylalanine metabolism
Organism: Streptococcus mutans B04Sm5
13 reactions and 19 genes.
The model file names no subsystems; reactions are grouped by the subsystem or pathway that their identifiers have in BiGG, VMH, KEGG or MetaCyc, so a group may be only a fragment of its pathway.
The model names genes by KEGG entries, such as dex:HWD60_13890. These are probably homologs, not this organism's own genes.

1. 2,3-Dehydroadipyl-Coa Hydratase, EC 4.2.1.17
   (3S)-3-Hydroxyadipyl-CoA ⇌ 5-Carboxy-2-pentenoyl-CoA + H2O  (cytosol)
   Genes: dex:HWD60_13890

2. N-Benzoylglycine amidohydrolase, EC 3.5.1.32
   Hippurate + H2O ⇌ Glycine + Benzoate  (cytosol)
   Genes: ngg:RG540_CH38170

3. 3-Hydroxyadipyl-Coa Dehydrogenase, EC 1.1.1.157, 1.1.1.35
   NAD + (3S)-3-Hydroxyadipyl-CoA ⇌ 3-Oxoadipyl-CoA + NADH + H+  (cytosol)
   Genes: lgy:T479_05830

4. Succinyl-CoA:acetyl-CoA C-acyltransferase, EC 2.3.1.-, 2.3.1.16, 2.3.1.174
   Acetyl-CoA + Succinyl-CoA ⇌ 3-Oxoadipyl-CoA + CoA  (cytosol)

5. 2-oxopent-4-enoate hydratase, EC 4.2.1.80
   Oxopent-4-enoate + H2O ⇌ 4-Hydroxy-2-oxovalerate  (cytosol)
   Genes: ebw:BWG_0239

6. Acetaldehyde Dehydrogenase (Acetylating), EC 1.2.1.10
   NAD + CoA + Acetaldehyde ⇌ NADH + Acetyl-CoA + H+  (cytosol)
   Genes: smc:SmuNN2025_0126

7. Phenylalanine Transaminase, EC 2.6.1.1, 2.6.1.5, 2.6.1.57
   L-Glutamate + Phenylpyruvate ⇌ 2-Oxoglutarate + L-Phenylalanine  (cytosol)
   Genes: smut:SMUGS5_05700 or nid:NPIRD3C_1728 or mdv:C5Q96_00430

8. L-phenylalanine:oxygen oxidoreductase (decarboxylating), EC 1.11.1.21, 1.11.1.7, 1.13.12.9
   O2 + L-Phenylalanine → H2O + CO2 + 2-Phenylacetamide  (cytosol)

9. 2-phenylacetamide amidohydrolase, EC 3.5.1.4
   2-Phenylacetamide + H2O + H+ ⇌ PACT + NH3  (cytosol)
   Genes: lagg:B0E33_10030 or fbt:D770_25305 or smut:SMUGS5_05405 or vei:Veis_0353

10. Phenylacetate-Coa Ligase, EC 6.2.1.30
   ATP + CoA + PACT → Phenylacetyl-CoA + PPi + AMP + 2 H+  (cytosol)
   Genes: dalk:DSCA_28400 or dwd:DSCW_47150 or dov:DSCO28_35770 or dba:Dbac_1405

11. R09840, EC 3.1.2.-
   H2O + Phenylacetyl-CoA → 2-phenylacetate + CoA + H+  (cytosol)
   Genes: aarg:Aargi30884_27200

12. Phenylacetyl-Coa:Oxygen Oxidoreductase (1,2-Epoxidizing), EC 1.14.13.149
   NADPH + O2 + H+ + Phenylacetyl-CoA → 2-(1,2-Epoxy-1,2-dihydrophenyl)acetyl-CoA + H2O + NADP  (cytosol)
   Genes: anx:ACH33_08155

13. Caffeoyl-CoA O-methyltransferase, EC 2.1.1.104
   Caffeoyl-CoA + S-Adenosyl-L-methionine ⇌ Feruloyl-CoA + S-Adenosyl-homocysteine + H+  (cytosol)
   Genes: fnu:FN0314

Genes: lagg:B0E33_10030, fbt:D770_25305, smut:SMUGS5_05405, vei:Veis_0353, dalk:DSCA_28400, dwd:DSCW_47150, dov:DSCO28_35770, dba:Dbac_1405, dex:HWD60_13890, ngg:RG540_CH38170, lgy:T479_05830, ebw:BWG_0239, aarg:Aargi30884_27200, smc:SmuNN2025_0126, smut:SMUGS5_05700, nid:NPIRD3C_1728, mdv:C5Q96_00430, fnu:FN0314, anx:ACH33_08155